Novobiocin biosynthesis in Acinetobacter baumannii MDR-ZJ06
Subsystem of Path2Models BMID000000140641, a genome-scale metabolic model of Acinetobacter baumannii MDR-ZJ06. It holds 1 reaction and 3 genes.
The model assigns no subsystems; reactions are grouped by the KEGG pathway of their KEGG reaction, so a group may be only a fragment of its pathway. Arrows are two-way because the pipeline did not curate directions.

1. L-tyrosine:2-oxoglutarate aminotransferase, EC 2.6.1.1, 2.6.1.5, 2.6.1.57, 2.6.1.9
   2-oxoglutarate + L-tyrosine zwitterion <=> 3-(4-hydroxyphenyl)pyruvate + L-glutamate  (intracellular)
   Genes: ABZJ_02969 or ABZJ_00667 or ABZJ_00103